AGORA2 Streptococcus agalactiae GB00929: Bile acid metabolism
Organism: Streptococcus agalactiae GB00929
3 reactions and 8 genes.

1. Glycodeoxycholate hydrolysis by bile salt hydrolase (EC 3.5.1.24) (GDCABSHe)
   Glycodeoxycholic Acid + H2O -> deoxycholic acid + Glycine + H+  (extracellular space)
   Genes: WP_001001960.1 or SAG0362_RS121900 or WP_001254339.1 or WP_001866146.1 or QOR44_RS00735 [WP_001231504.1] or SAG0362_RS121355 or QOR44_RS09060 [WP_000842268.1]

2. rxn03289 (HC01459OR)
   3alpha,7alpha,12alpha,24-Tetrahydroxy-5beta-cholestanoyl-CoA + NAD+ <-> 3alpha,7alpha,12alpha-trihydroxy-24-oxo-5beta-cholestan-26-oyl-CoA(4-) + H+ + NADH  (cytosol)
   Genes: SAG0362_RS120195

3. Taurodeoxycholate hydrolysis by bile salt hydrolase (EC 3.5.1.24) (TDCABSHe)
   H2O + Taurodeoxycholic acid -> deoxycholic acid + Taurine  (extracellular space)
   Genes: SAG0362_RS121900 or WP_001254339.1 or WP_001001960.1 or QOR44_RS09060 [WP_000842268.1] or SAG0362_RS121355 or QOR44_RS00735 [WP_001231504.1] or WP_001866146.1